Citrate cycle (TCA cycle) in Bacillus halodurans (strain ATCC BAA-125 / DSM 18197 / FERM 7344 / JCM 9153 / C-125)
Subsystem of Path2Models BMID000000140365, a genome-scale metabolic model of Bacillus halodurans (strain ATCC BAA-125 / DSM 18197 / FERM 7344 / JCM 9153 / C-125). It holds 26 reactions and 52 genes.
The model assigns no subsystems; reactions are grouped by the KEGG pathway of their KEGG reaction, so a group may be only a fragment of its pathway. Arrows are two-way because the pipeline did not curate directions.

- H(+) + oxalatosuccinate(3-) <-> CO(2) + 2-oxoglutarate in the intracellular. oxalosuccinate carboxy-lyase (2-oxoglutarate-forming) (EC 1.1.1.41, 1.1.1.42, 4.1.1.-), encoded by BH3159.
- 2 H(+) + CO(2) + 2 reduced ferredoxin + succinyl-CoA(5-) <-> CoA + 2 oxidized ferredoxin + 2-oxoglutarate in the intracellular. 2-oxoglutarate:ferredoxin oxidoreductase (decarboxylating) (EC 1.2.7.3), encoded by BH2373 or BH2374 or BH0216 or BH0779 or BH1825 or BH2205 or BH2206 or BH2652 or BH2764.
- 2 H(+) + 2-oxoglutarate + Thiamine diphosphate <-> CO(2) + 3-Carboxy-1-hydroxypropyl-ThPP in the intracellular. R00621 (EC 1.2.4.2), encoded by BH2206 or BH0216 or BH0779 or BH1825 or BH2205 or BH2373 or BH2374 or BH2652 or BH2764.
- [Dihydrolipoyllysine-residue succinyltransferase] S-succinyldihydrolipoyllysine + Thiamine diphosphate <-> 3-Carboxy-1-hydroxypropyl-ThPP + Enzyme N6-(lipoyl)lysine in the intracellular. R03316 (EC 1.2.4.2), encoded by BH2206 or BH0216 or BH0779 or BH1825 or BH2205 or BH2373 or BH2374 or BH2652 or BH2764.
- H(+) + [Dihydrolipoyllysine-residue acetyltransferase] S-acetyldihydrolipoyllysine + Thiamine diphosphate <-> 2-Hydroxyethyl-ThPP + Enzyme N6-(lipoyl)lysine in the intracellular. R03270 (EC 1.2.4.1), encoded by BH0213 or BH0214 or BH0776 or BH0777 or BH1822 or BH1823 or BH2654 or BH2655 or BH0215 or BH0216 or BH0778 or BH0779 or BH1824 or BH1825 or BH2652 or BH2653 or BH2764.
- H(+) + H(+) + pyruvate + Thiamine diphosphate <-> CO(2) + 2-Hydroxyethyl-ThPP in the intracellular. pyruvate:thiamin diphosphate acetaldehydetransferase (decarboxylating) (EC 1.2.4.1, 2.2.1.6, 4.1.1.1), encoded by BH0213 or BH0214 or BH0776 or BH0777 or BH1822 or BH1823 or BH2654 or BH2655 or BH3060 or BH3061 or BH3873 or BH0215 or BH0216 or BH0778 or BH0779 or BH1824 or BH1825 or BH2652 or BH2653 or BH2764 or MetaCyc_GJC5_238_MONOMER or MetaCyc_GJC5_239_MONOMER or MetaCyc_GJC5_2738_MONOMER or MetaCyc_GJC5_2739_MONOMER.
- CO(2) + ADP + phosphoenolpyruvate <-> ATP + oxaloacetate in the intracellular. ATP:oxaloacetate carboxy-lyase (transphosphorylating;phosphoenolpyruvate-forming) (EC 4.1.1.49), encoded by BH3302 or MetaCyc_GJC5_3401_MONOMER.
- H2O + acetyl-CoA(4-) + oxaloacetate <-> H(+) + CoA + citrate in the intracellular. acetyl-CoA:oxaloacetate C-acetyltransferase (thioester-hydrolysing) (EC 2.3.3.1, 2.3.3.3, 4.1.3.7), encoded by BH3160 or BH3924 or MetaCyc_GJC5_4027_MONOMER.
- H2O + cis-aconitate(3-) <-> citrate in the intracellular. citrate hydro-lyase (cis-aconitate-forming) (EC 4.2.1.3, 4.2.1.4), encoded by BH2299 or MetaCyc_GJC5_2383_MONOMER.
- CoA + citrate + ATP <-> acetyl-CoA(4-) + oxaloacetate + ADP + phosphate in the intracellular. acetyl-CoA:oxaloacetate C-acetyltransferase [(pro-S)-carboxymethyl-forming, ADP-phosphorylating] (EC 2.3.3.8, 4.1.3.6), encoded by BH3160 or BH3924.
- dihydrolipoylprotein + acetyl-CoA(4-) <-> CoA + [Dihydrolipoyllysine-residue acetyltransferase] S-acetyldihydrolipoyllysine in the intracellular. acetyl-CoA:enzyme N6-(dihydrolipoyl)lysine S-acetyltransferase (EC 2.3.1.12), encoded by BH0215 or BH0778 or BH1824 or BH2653 or BH0213 or BH0214 or BH0216 or BH0776 or BH0777 or BH0779 or BH1822 or BH1823 or BH1825 or BH2652 or BH2654 or BH2655 or BH2764.
- H(+) + CO(2) + reduced ferredoxin + acetyl-CoA(4-) <-> CoA + oxidized ferredoxin + pyruvate in the intracellular. pyruvate:ferredoxin 2-oxidoreductase (CoA-acetylating) (EC 1.2.7.-, 1.2.7.1), encoded by BH0213 or BH0214 or BH0215 or BH0216 or BH0776 or BH0777 or BH0778 or BH0779 or BH1822 or BH1823 or BH1824 or BH1825 or BH2652 or BH2653 or BH2654 or BH2655 or BH2764.
- pyruvate + ATP + bicarbonate <-> H(+) + oxaloacetate + ADP + phosphate in the intracellular. Pyruvate:carbon-dioxide ligase (ADP-forming) (EC 6.4.1.1), encoded by BH2625 or MetaCyc_GJC5_2709_MONOMER.
- H(+) + NADH(2-) + oxaloacetate <-> NAD(+) + (S)-malate in the intracellular. (S)-malate:NAD+ oxidoreductase (EC 1.1.1.299, 1.1.1.37, 1.1.1.38), encoded by BH3158 or MetaCyc_GJC5_3257_MONOMER.
- H2O + fumarate(2-) <-> (S)-malate in the intracellular. (S)-malate hydro-lyase (fumarate-forming) (EC 4.2.1.2), encoded by BH0894 or BH1445 or MetaCyc_GJC5_952_MONOMER or MetaCyc_GJC5_1528_MONOMER.
- H(+) + NADH(2-) + Enzyme N6-(lipoyl)lysine <-> dihydrolipoylprotein + NAD(+) in the intracellular. enzyme N6-(dihydrolipoyl)lysine:NAD+ oxidoreductase (EC 1.8.1.4), encoded by BH0216 or BH0779 or BH1825 or BH2652 or BH2764 or BH2205 or BH2206 or BH2373 or BH2374 or BH2761 or BH2762 or BH2763 or BH0213 or BH0214 or BH0215 or BH0776 or BH0777 or BH0778 or BH1822 or BH1823 or BH1824 or BH2653 or BH2654 or BH2655.
- dihydrolipoylprotein + succinyl-CoA(5-) <-> CoA + [Dihydrolipoyllysine-residue succinyltransferase] S-succinyldihydrolipoyllysine in the intracellular. succinyl-CoA:enzyme N6-(dihydrolipoyl)lysine S-succinyltransferase (EC 2.3.1.61), encoded by BH2205 or BH0216 or BH0779 or BH1825 or BH2206 or BH2373 or BH2374 or BH2652 or BH2764.
- NAD(+) + isocitrate(3-) <-> NADH(2-) + CO(2) + 2-oxoglutarate in the intracellular. Isocitrate:NAD+ oxidoreductase (decarboxylating) (EC 1.1.1.286, 1.1.1.41), encoded by BH3159.
- H(+) + oxaloacetate + GTP <-> CO(2) + GDP(2-) + phosphoenolpyruvate in the intracellular. GTP:oxaloacetate carboxy-lyase (adding GTP;phosphoenolpyruvate-forming) (EC 4.1.1.32), encoded by BH3302.
- H(+) + CO(2) + phosphoenolpyruvate + IDP <-> ITP(3-) + oxaloacetate in the intracellular. ITP:oxaloacetate carboxy-lyase (adding ITP; phosphoenolpyruvate-forming) (EC 4.1.1.32, 4.1.1.49), encoded by BH3302.
- H(+) + phosphate + IDP + succinyl-CoA(5-) <-> CoA + succinate(2-) + ITP(3-) in the intracellular. Succinate:CoA ligase (IDP-forming) (EC 6.2.1.4), encoded by BH2469 or BH2470.
- ADP + phosphate + succinyl-CoA(5-) <-> CoA + succinate(2-) + ATP in the intracellular. Succinate:CoA ligase (ADP-forming) (EC 6.2.1.4, 6.2.1.5), encoded by BH2469 or BH2470.
- H(+) + CoA + succinate(2-) + GTP <-> GDP(2-) + phosphate + succinyl-CoA(5-) in the intracellular. Succinate:CoA ligase (GDP-forming) (EC 6.2.1.4), encoded by BH2469 or BH2470.
- succinate(2-) + Ubiquinone <-> Ubiquinol + fumarate(2-) in the intracellular. Succinate:ubiquinone oxidoreductase (EC 1.3.5.1), encoded by BH3091 or BH3092 or BH3093.
- H(+) + oxalatosuccinate(3-) + NADPH <-> NADP(+) + isocitrate(3-) in the intracellular. Isocitrate:NADP+ oxidoreductase (EC 1.1.1.42), encoded by BH3159.
- H2O + cis-aconitate(3-) <-> isocitrate(3-) in the intracellular. isocitrate hydro-lyase (cis-aconitate-forming) (EC 4.2.1.3), encoded by BH2299.